Andres (Talon-Jost/SynCom): ATP biosynthesis
Organism: an organism or community that the file does not name
3 reactions and 10 genes.

reaction | equation | compartment | EC | gene rule | PMID
ATP phosphohydrolase (protein-secreting) | H2O + ATP => Phosphate + H+ + ADP | cytosol | 7.1.2.2, 3.6.3.14 | (gnl_DSMZ_unitig_0_quiver_consensus_7077876_7076503 and gnl_DSMZ_unitig_0_quiver_consensus_7080359_7078818) or gnl_DSMZ_unitig_0_quiver_consensus_2115444_2116871 or gnl_DSMZ_unitig_0_quiver_consensus_2333327_2332257 or gnl_DSMZ_unitig_0_quiver_consensus_3968012_3969043 or gnl_DSMZ_unitig_0_quiver_consensus_5274954_5273797 or gnl_DSMZ_unitig_0_quiver_consensus_617053_618723 or gnl_DSMZ_unitig_0_quiver_consensus_6377937_6376900 or gnl_DSMZ_unitig_0_quiver_consensus_6694110_6693061 or gnl_DSMZ_unitig_0_quiver_consensus_6935886_6935041 | -
F(1)-ATPase | Phosphate [cytosol] + ADP [cytosol] + 4 H+ [extracellular space] => H2O [cytosol] + 3 H+ [cytosol] + ATP [cytosol] | several | 7.1.2.2, 3.6.3.14 | gnl_DSMZ_unitig_0_quiver_consensus_7077876_7076503 and gnl_DSMZ_unitig_0_quiver_consensus_7080359_7078818 | -
ATP synthase (three protons for one ATP) | H2O [cytosol] + 2 H+ [cytosol] + ATP [cytosol] => Phosphate [cytosol] + ADP [cytosol] + 3 H+ [extracellular space] | several | 7.1.2.2, 3.6.3.14 | gnl_DSMZ_unitig_0_quiver_consensus_7077876_7076503 and gnl_DSMZ_unitig_0_quiver_consensus_7080359_7078818 | -

Genes: gnl_DSMZ_unitig_0_quiver_consensus_7077876_7076503, gnl_DSMZ_unitig_0_quiver_consensus_7080359_7078818, gnl_DSMZ_unitig_0_quiver_consensus_2115444_2116871, gnl_DSMZ_unitig_0_quiver_consensus_2333327_2332257, gnl_DSMZ_unitig_0_quiver_consensus_3968012_3969043, gnl_DSMZ_unitig_0_quiver_consensus_5274954_5273797, gnl_DSMZ_unitig_0_quiver_consensus_617053_618723, gnl_DSMZ_unitig_0_quiver_consensus_6377937_6376900, gnl_DSMZ_unitig_0_quiver_consensus_6694110_6693061, gnl_DSMZ_unitig_0_quiver_consensus_6935886_6935041